Atrazine degradation in Lactobacillus taiwanensis
Subsystem of Lactobacillus taiwanensis strain 111w (Tjmoutinho/Lactobacillus), a genome-scale metabolic model of Lactobacillus taiwanensis. It holds 4 reactions and 3 genes.
The model file names no subsystems; reactions are grouped by the subsystem or pathway that their identifiers have in BiGG, VMH, KEGG or MetaCyc, so a group may be only a fragment of its pathway.

- H2O + H+ + Cyromazine ⇌ NH3 + N-Cyclopropylammeline in the cytosol. rxn04779 (EC 3.5.4.-), encoded by 508451_._13_._peg_._862.
- H2O + H+ + N-Cyclopropylammeline ⇌ NH3 + N-Cyclopropylammelide in the cytosol. rxn04780 (EC 3.5.4.-), encoded by 508451_._13_._peg_._862.
- H2O + H+ + N-Cyclopropylammelide ⇌ Cyanuric acid + Cyclopropylamine in the cytosol. rxn04781 (EC 3.5.4.-), encoded by 508451_._13_._peg_._862.
- H2O + Biuret ⇌ NH3 + Allophanate in the cytosol. biuret amidohydrolase (EC 3.5.1.84), encoded by 508451_._13_._peg_._1392 or 508451_._13_._peg_._582.